One subsystem of Path2Models BMID000000141367, a genome-scale metabolic model of Methanobrevibacter ruminantium (strain ATCC 35063 / DSM 1093 / JCM 13430 / M1): 8 reactions and 10 genes.
The model assigns no subsystems; reactions are grouped by the KEGG pathway of their KEGG reaction, so a group may be only a fragment of its pathway. Arrows are two-way because the pipeline did not curate directions.

1. Acetyl-CoA:acetyl-CoA C-acetyltransferase, EC 2.3.1.16, 2.3.1.9
   CoA + acetoacetyl-CoA(4-) <-> 2 acetyl-CoA(4-)  (intracellular)
   Genes: MRU_RS08195 [mru_1639]

2. propanoyl-CoA:formate C-propanoyltransferase, EC 2.3.1.54
   formate + propionyl-CoA(4-) <-> CoA + 2-oxobutanoate  (intracellular)
   Genes: MRU_RS07595 [mru_1519]

3. 2-oxobutanoate:ferredoxin 2-oxidoreductase (CoA-propanoylating), EC 1.2.7.1, 1.2.7.2
   2 H(+) + CO(2) + 2 reduced ferredoxin + propionyl-CoA(4-) <-> CoA + 2-oxobutanoate + 2 oxidized ferredoxin  (intracellular)
   Genes: porC [mru_0548] or porD [mru_0549] or porA [mru_0550] or porB [mru_0551]

4. Propionyladenylate:CoA propionyltransferase, EC 6.2.1.1, 6.2.1.17
   H(+) + AMP + propionyl-CoA(4-) <-> CoA + propanoyl-AMP(1-)  (intracellular)
   Genes: MRU_RS07165 [mru_1434]

5. ATP:propanoate adenylyltransferase, EC 2.8.3.1, 6.2.1.1, 6.2.1.17
   H(+) + ATP + propionate <-> diphosphate(3-) + propanoyl-AMP(1-)  (intracellular)
   Genes: MRU_RS07165 [mru_1434]

6. Propane-1,3-diol:NAD+ 1-oxidoreductase, EC 1.1.1.1, 1.1.1.202
   H(+) + NADH(2-) + propanal <-> propan-1-ol + NAD(+)  (intracellular)
   Genes: MetaCyc_GHDG_1092_MONOMER

7. Succinate:CoA ligase (ADP-forming), EC 6.2.1.4, 6.2.1.5
   ADP + phosphate + succinyl-CoA(5-) <-> CoA + succinate(2-) + ATP  (intracellular)
   Genes: sucD [mru_1091] or sucC [mru_1824]

8. Succinate:CoA ligase (GDP-forming), EC 6.2.1.4
   H(+) + CoA + succinate(2-) + GTP <-> GDP(2-) + phosphate + succinyl-CoA(5-)  (intracellular)
   Genes: sucD [mru_1091] or sucC [mru_1824]

Subsystem: Propanoate metabolism